One subsystem of Generated by homology with MetaCyc database (JunGeng/Microbiota-D3), a genome-scale metabolic model of Phocaeicola vulgatus ATCC 8482: 3 reactions and 3 genes.

1. glucokinase;alpha-D-glucopyranose 6-kinase;ATP:D-glucose 6-phosphotransferase;hexokinase, EC 2.7.1.1, 2.7.1.2
   ATP + D-Glucose -> ADP + D-glucose-6-phosphate + H+  (system)
   Genes: BVU_RS20635 [WP_005851321.1]
   Rhea 17825; KEGG R01786, R00299

2. phosphoglucomutase;alpha-phosphoglucomutase, EC 5.4.2.2
   alpha-D-glucopyranose 1-phosphate <-> D-glucose-6-phosphate  (system)
   Genes: BVU_RS19070 [WP_005841583.1]
   Rhea 23539; KEGG R00959

3. phosphohexose isomerase;phosphoglucose isomerase;glucose-6-phosphate isomerase;Glucose-6-phosphate isomerase;glucose 6-phosphate isomerase, EC 5.3.1.9
   D-glucose-6-phosphate <-> beta-D-fructofuranose 6-phosphate  (system)
   Genes: BVU_RS20600 [WP_012056016.1]
   Rhea 11819; KEGG R00771

Genes: BVU_RS20635, BVU_RS19070, BVU_RS20600

Subsystem: sucrose biosynthesis II